Cardiolipin Biosynthesis CL(i-13:0/14:0/i-15:0/22:0) (SMP0231530, PW233273)

Organism: Homo sapiens
Category: Metabolite Pathway / Metabolic

Summary
Cardiolipin (CL) is an important component of the inner mitochondrial membrane where it constitutes about 20% of the total lipid composition. It is essential for the optimal function of numerous enzymes that are involved in mitochondrial energy metabolism (Wikipedia). Cardiolipin biosynthesis occurs mainly in the mitochondria, but there also exists an alternative synthesis route for CDP-diacylglycerol that takes place in the endoplasmic reticulum. This second route may supplement this pathway. All membrane-localized enzymes are coloured dark green in the image. First, dihydroxyacetone phosphate (or glycerone phosphate) from glycolysis is used by the cytosolic enzyme glycerol-3-phosphate dehydrogenase [NAD(+)] to synthesize sn-glycerol 3-phosphate. Second, the mitochondrial outer membrane enzyme glycerol-3-phosphate acyltransferase esterifies an acyl-group to the sn-1 position of sn-glycerol 3-phosphate to form 1-acyl-sn-glycerol 3-phosphate (lysophosphatidic acid or LPA). Third, the enzyme 1-acyl-sn-glycerol-3-phosphate acyltransferase converts LPA into phosphatidic acid (PA or 1,2-diacyl-sn-glycerol 3-phosphate) by esterifying an acyl-group to the sn-2 position of the glycerol backbone. PA is then transferred to the inner mitochondrial membrane to continue cardiolipin synthesis. Fourth, magnesium-dependent phosphatidate cytidylyltransferase catalyzes the conversion of PA into CDP-diacylglycerol. Fifth, CDP-diacylglycerol--glycerol-3-phosphate 3-phosphatidyltransferase synthesizes phosphatidylglycerophosphate (PGP). Sixth, phosphatidylglycerophosphatase and protein-tyrosine phosphatase dephosphorylates PGP to form phosphatidylglycerol (PG). Last, cardiolipin synthase catalyzes the synthesis of cardiolipin by transferring a phosphatidyl group from a second CDP-diacylglycerol to PG. It requires a divalent metal cation cofactor.

Proteins
Glycerol-3-phosphate dehydrogenase [NAD(+)], cytoplasmic (GPD1, P21695); 1-Acyl-sn-glycerol-3-phosphate acyltransferase epsilon (AGPAT5, Q9NUQ2); Phosphatidate cytidylyltransferase 2 (CDS2, O95674); CDP-diacylglycerol--glycerol-3-phosphate 3-phosphatidyltransferase, mitochondrial (PGS1, Q32NB8); Phosphatidylglycerophosphatase and protein-tyrosine phosphatase 1 (PTPMT1, Q8WUK0); Cardiolipin synthase (CRLS1, Q9UJA2); Glycerol-3-phosphate acyltransferase

Genes in the diagram
GPAM

Metabolites
Coenzyme A; Cytidine monophosphate; Cytidine triphosphate; Dihydroxyacetone phosphate; Glycerol 3-phosphate; Hydrogen Ion; Isotridecanoyl-CoA; LysoPA(i-13:0/0:0); NAD; NADH; PG(16:0/16:0); Phosphate; Pyrophosphate; Tetradecanoyl-CoA ; Water

Reactions among these elements
1. Dihydroxyacetone phosphate + NADH => Glycerol 3-phosphate + NAD; enzyme: Glycerol-3-phosphate dehydrogenase [NAD(+)], cytoplasmic (GPD1)
2. Isotridecanoyl-CoA + Glycerol 3-phosphate => Coenzyme A + LysoPA(i-13:0/0:0); enzyme: Glycerol-3-phosphate acyltransferase (GPAM)

References
PMID 16678169, PMID 21173190, PMID 22409430, PMID 18238778, PMID 24549054, PMID 7772607, PMID 14702039, PMID 17974005